Phenylobacterium-zucineum (paromita98/RECONSTRUCTION-OF-GENOME-SCALE-METABOLIC-MODEL): (8E,10E)-dodeca-8,10-dienol biosynthesis
Organism: Phenylobacterium zucineum
59 reactions and 6 genes.

reaction | equation | compartment | EC | gene rule | PMID
rxn00598_c0: Succinyl-CoA:acetyl-CoA C-acyltransferase | CoA + 3-Oxoadipyl-CoA → Acetyl-CoA + Succinyl-CoA | cytosol | 2.3.1.9, 2.3.1.16 | NC_011144_1_3651537_3652730 or NC_011144_1_438649_439815 | -
rxn00676_c0: acetyl-CoA:propanoyl-CoA 2-C-acetyltransferase | Acetyl-CoA + Propionyl-CoA ⇌ CoA + 2-Methylacetoacetyl-CoA | cytosol | 2.3.1.9, 2.3.1.16 | NC_011144_1_3651537_3652730 or NC_011144_1_438649_439815 | -
rxn00874_c0: butanoyl-CoA:acetyl-CoA C-butanoyltransferase | Acetyl-CoA + Butyryl-CoA ⇌ CoA + 3-Oxohexanoyl-CoA | cytosol | 2.3.1.9, 2.3.1.16 | NC_011144_1_3651537_3652730 or NC_011144_1_438649_439815 | -
rxn03249_c0: (S)-Hydroxyhexanoyl-CoA:NAD+ oxidoreductase | NAD + (S)-Hydroxyhexanoyl-CoA ⇌ H+ + NADH + 3-Oxohexanoyl-CoA | cytosol | 1.1.1.35 | NC_011144_1_3649523_3651433 | -
rxn02680_c0: Octanoyl-CoA:acetyl-CoA C-acyltransferase | Acetyl-CoA + Octanoyl-CoA ⇌ CoA + 3-Oxodecanoyl-CoA | cytosol | 2.3.1.9, 2.3.1.16 | NC_011144_1_3651537_3652730 or NC_011144_1_438649_439815 | -
rxn03244_c0: (S)-Hydroxydecanoyl-CoA:NAD+ oxidoreductase | NAD + (S)-Hydroxydecanoyl-CoA ⇌ H+ + NADH + 3-Oxodecanoyl-CoA | cytosol | 1.1.1.35 | NC_011144_1_3649523_3651433 | -
rxn02804_c0: myristoyl-CoA:acetylCoA C-myristoyltransferase | Acetyl-CoA + Myristoyl-CoA ⇌ CoA + 3-Oxopalmitoyl-CoA | cytosol | 2.3.1.9, 2.3.1.16 | NC_011144_1_3651537_3652730 or NC_011144_1_438649_439815 | -
rxn03239_c0: (S)-3-Hydroxyhexadecanoyl-CoA:NAD+ oxidoreductase | NAD + (S)-3-Hydroxyhexadecanoyl-CoA ⇌ H+ + NADH + 3-Oxopalmitoyl-CoA | cytosol | 1.1.1.35 | NC_011144_1_3649523_3651433 | -
rxn03243_c0: Decanoyl-CoA:acetyl-CoA C-acyltransferase | Acetyl-CoA + Decanoyl-CoA ⇌ CoA + 3-Oxododecanoyl-CoA | cytosol | 2.3.1.9, 2.3.1.16 | NC_011144_1_3651537_3652730 or NC_011144_1_438649_439815 | -
rxn03242_c0: (S)-3-Hydroxydodecanoyl-CoA:NAD+ oxidoreductase | NAD + (S)-3-Hydroxydodecanoyl-CoA ⇌ H+ + NADH + 3-Oxododecanoyl-CoA | cytosol | 1.1.1.35 | NC_011144_1_3649523_3651433 | -
rxn03248_c0: Hexanoyl-CoA:acetyl-CoA C-acyltransferase | Acetyl-CoA + Hexanoyl-CoA ⇌ CoA + 3-Oxooctanoyl-CoA | cytosol | 2.3.1.9, 2.3.1.16 | NC_011144_1_3651537_3652730 or NC_011144_1_438649_439815 | -
rxn03246_c0: (S)-Hydroxyoctanoyl-CoA:NAD+ oxidoreductase | NAD + (S)-Hydroxyoctanoyl-CoA ⇌ H+ + NADH + 3-Oxooctanoyl-CoA | cytosol | 1.1.1.35 | NC_011144_1_3649523_3651433 | -
rxn03796_c0: rxn03796 | CoA + Benzoyl acetyl-CoA ⇌ H+ + Acetyl-CoA + Benzoyl-CoA | cytosol | 2.3.1.9, 2.3.1.16 | NC_011144_1_3651537_3652730 or NC_011144_1_438649_439815 | -
rxn05831_c0: Acyl-CoA:acetyl-CoA C-acyltransferase | Acetyl-CoA + Acyl-CoA ⇌ CoA + 3-Oxoacyl-CoA | cytosol | 2.3.1.9, 2.3.1.16 | NC_011144_1_3651537_3652730 or NC_011144_1_438649_439815 | -
rxn06037_c0: (3S)-3-Hydroxyacyl-CoA:NAD+ oxidoreductase | NAD + (S)-3-Hydroxyacyl-CoA ⇌ H+ + NADH + 3-Oxoacyl-CoA | cytosol | 1.1.1.35 | NC_011144_1_3649523_3651433 | -
rxn06510_c0: Lauroyl-CoA:acetyl-CoA C-acyltransferase | Acetyl-CoA + Lauroyl-CoA ⇌ CoA + 3-Oxotetradecanoyl-CoA | cytosol | 2.3.1.9, 2.3.1.16 | NC_011144_1_3651537_3652730 or NC_011144_1_438649_439815 | -
rxn06777_c0: (S)-3-Hydroxytetradecanoyl-CoA:NAD+ oxidoreductase | H+ + NADH + 3-Oxotetradecanoyl-CoA → NAD + (S)-3-Hydroxytetradecanoyl-CoA | cytosol | 1.1.1.35 | NC_011144_1_3649523_3651433 | -
rxn03241_c0: (S)-3-Hydroxytetradecanoyl-CoA hydro-lyase | (S)-3-Hydroxytetradecanoyl-CoA ⇌ H2O + (2E)-Tetradecenoyl-CoA | cytosol | 4.2.1.17 | NC_011144_1_3649514_3651364 | -
rxn02803_c0: Tetradecanoyl-CoA:(acceptor) 2,3-oxidoreductase | H+ + FAD + Myristoyl-CoA ⇌ FADH2 + (2E)-Tetradecenoyl-CoA | cytosol | 1.3.8.8 | NC_011144_1_3796835_3798613 or NC_011144_1_592058_590484 | -
rxn07681_c0: rxn07681 | Acetyl-CoA + OPC6-CoA ⇌ CoA + 3-Oxo-OPC8-CoA | cytosol | 2.3.1.9, 2.3.1.16 | NC_011144_1_3651537_3652730 or NC_011144_1_438649_439815 | -
rxn07680_c0: rxn07680 | NAD + 3-Hydroxy-OPC8-CoA ⇌ H+ + NADH + 3-Oxo-OPC8-CoA | cytosol | 1.1.1.35 | NC_011144_1_3649523_3651433 | -
rxn07685_c0: rxn07685 | Acetyl-CoA + OPC4-CoA ⇌ CoA + 3-Oxo-OPC6-CoA | cytosol | 2.3.1.9, 2.3.1.16 | NC_011144_1_3651537_3652730 or NC_011144_1_438649_439815 | -
rxn07684_c0: rxn07684 | NAD + 3-Hydroxy-OPC6-CoA ⇌ H+ + NADH + 3-Oxo-OPC6-CoA | cytosol | 1.1.1.35 | NC_011144_1_3649523_3651433 | -
rxn07689_c0: rxn07689 | Acetyl-CoA + (+)-7-Isojasmonic acid CoA ⇌ CoA + 3-Oxo-OPC4-CoA | cytosol | 2.3.1.9, 2.3.1.16 | NC_011144_1_3651537_3652730 or NC_011144_1_438649_439815 | -
rxn07688_c0: rxn07688 | NAD + 3-Hydroxy-OPC4-CoA ⇌ H+ + NADH + 3-Oxo-OPC4-CoA | cytosol | 1.1.1.35 | NC_011144_1_3649523_3651433 | -
rxn07727_c0: rxn07727 | Acetyl-CoA + (4Z,7Z,10Z,13Z,16Z,19Z)-Docosahexaenoyl-CoA ⇌ CoA + (6Z,9Z,12Z,15Z,18Z,21Z)-3-Oxotetracosahexa-6,9,12,15,18,21-enoyl-CoA | cytosol | 2.3.1.9, 2.3.1.16 | NC_011144_1_3651537_3652730 or NC_011144_1_438649_439815 | -
rxn07726_c0: rxn07726 | NAD + (6Z,9Z,12Z,15Z,18Z,21Z)-3-Hydroxytetracosahexa-6,9,12,15,18,21- enoyl-CoA ⇌ H+ + NADH + (6Z,9Z,12Z,15Z,18Z,21Z)-3-Oxotetracosahexa-6,9,12,15,18,21-enoyl-CoA | cytosol | 1.1.1.35, 1.1.1.211 | NC_011144_1_3649514_3651364 | -
rxn07743_c0: rxn07743 | Acetyl-CoA + (4Z,7Z,10Z,13Z,16Z)-Docosapentaenoyl-CoA ⇌ CoA + (6Z,9Z,12Z,15Z,18Z)-3-Oxotetracosapenta-6,9,12,15,18-enoyl-CoA | cytosol | 2.3.1.9, 2.3.1.16 | NC_011144_1_3651537_3652730 or NC_011144_1_438649_439815 | -
rxn07742_c0: rxn07742 | NAD + (6Z,9Z,12Z,15Z,18Z)-3-Hydroxytetracosapenta-6,9,12,15,18-enoyl-CoA ⇌ H+ + NADH + (6Z,9Z,12Z,15Z,18Z)-3-Oxotetracosapenta-6,9,12,15,18-enoyl-CoA | cytosol | 1.1.1.35, 1.1.1.211 | NC_011144_1_3649514_3651364 | -
rxn07880_c0: 7-methyl-3-oxo-6-octenoyl-CoA:acetyl-CoA C-acyltransferase | CoA + 7-Methyl-3-oxo-6-octenoyl-CoA ⇌ Acetyl-CoA + 5-Methylhex-4-enoyl-CoA | cytosol | 2.3.1.9, 2.3.1.16 | NC_011144_1_3651537_3652730 or NC_011144_1_438649_439815 | -
rxn07884_c0: 3-methylcrotonyl-CoA:acetyl-CoA C-acyltransferase | CoA + 5-Methyl-3-oxo-4-hexenoyl-CoA ⇌ H+ + Acetyl-CoA + Dimethylacryloyl-CoA | cytosol | 2.3.1.9, 2.3.1.16 | NC_011144_1_3651537_3652730 or NC_011144_1_438649_439815 | -
rxn02888_c0: 3-Hydroxyisopentyl-CoA hydro-lyase | 3-Hydroxyisovaleryl-CoA ⇌ H+ + H2O + Dimethylacryloyl-CoA | cytosol | 4.2.1.17 | NC_011144_1_3649514_3651364 | -
rxn02181_c0: 3-Hydroxypropionyl-CoA hydro-lyase | 3-Hydroxypropanoyl-CoA ⇌ H2O + Acrylyl-CoA | cytosol | 4.2.1.17 | NC_011144_1_3649514_3651364 | -
rxn02679_c0: Octanoyl-CoA:oxygen 2-oxidoreductase | H+ + FAD + Octanoyl-CoA ⇌ FADH2 + (2E)-Octenoyl-CoA | cytosol | 1.3.8.8 | NC_011144_1_3796835_3798613 or NC_011144_1_592058_590484 | -
rxn03247_c0: (S)-Hydroxyoctanoyl-CoA hydro-lyase | (S)-Hydroxyoctanoyl-CoA ⇌ H2O + (2E)-Octenoyl-CoA | cytosol | 4.2.1.17 | NC_011144_1_3649514_3651364 | -
rxn02720_c0: Lauroyl-CoA:(acceptor) 2,3-oxidoreductase | H+ + FAD + Lauroyl-CoA ⇌ FADH2 + (2E)-Dodecenoyl-CoA | cytosol | 1.3.8.8 | NC_011144_1_3796835_3798613 or NC_011144_1_592058_590484 | -
rxn02911_c0: (S)-3-Hydroxydodecanoyl-CoA hydro-lyase | (S)-3-Hydroxydodecanoyl-CoA ⇌ H2O + (2E)-Dodecenoyl-CoA | cytosol | 4.2.1.17 | NC_011144_1_3649514_3651364 | -
rxn02934_c0: (2S,3S)-3-Hydroxy-2-methylbutanoyl-CoA hydro-liase | 2-methyl-3-hydroxy-butyryl-CoA ⇌ H2O + Tiglyl-CoA | cytosol | 4.2.1.17 | NC_011144_1_3649514_3651364 | -
rxn13450_c0: Enoyl-CoA-hydratase-1 | H+ + H2O + Tiglyl-CoA ⇌ 3-Hydroxy-2-methyl-butyryl-CoA | cytosol | 4.2.1.17 | NC_011144_1_3649514_3651364 | -
rxn02949_c0: (S)-3-Hydroxyisobutyryl-CoA hydro-lyase | H2O + Methacrylyl-CoA ⇌ (S)-3-Hydroxyisobutyryl-CoA | cytosol | 4.2.1.17 | NC_011144_1_3649514_3651364 | -
rxn03240_c0: (S)-3-Hydroxyhexadecanoyl-CoA hydro-lyase | (S)-3-Hydroxyhexadecanoyl-CoA ⇌ H2O + (2E)-Hexadecenoyl-CoA | cytosol | 4.2.1.17 | NC_011144_1_3649514_3651364 | -
rxn03245_c0: (S)-Hydroxydecanoyl-CoA hydro-lyase | (S)-Hydroxydecanoyl-CoA ⇌ H2O + (2E)-Decenoyl-CoA | cytosol | 4.2.1.17 | NC_011144_1_3649514_3651364 | -
rxn03253_c0: Decanoyl-CoA:(acceptor) 2,3-oxidoreductase | H+ + FAD + Decanoyl-CoA ⇌ FADH2 + (2E)-Decenoyl-CoA | cytosol | 1.3.8.8 | NC_011144_1_3796835_3798613 or NC_011144_1_592058_590484 | -
rxn03250_c0: (S)-Hydroxyhexanoyl-CoA hydro-lyase | (S)-Hydroxyhexanoyl-CoA ⇌ H2O + (2E)-Hexenoyl-CoA | cytosol | 4.2.1.17 | NC_011144_1_3649514_3651364 | -
rxn03251_c0: Hexanoyl-CoA:(acceptor) 2,3-oxidoreductase | H+ + FAD + Hexanoyl-CoA ⇌ FADH2 + (2E)-Hexenoyl-CoA | cytosol | 1.3.8.8 | NC_011144_1_3796835_3798613 or NC_011144_1_592058_590484 | -
rxn03288_c0: acetyl-CoA C-acyltransferase, putative / 3-ketoacyl-CoA thiolase, putative | CoA + 3alpha,7alpha-Dihydroxy-5beta-24-oxocholestanoyl-CoA → Propionyl-CoA + Chenodeoxyglycocholoyl-CoA | cytosol | 2.3.1.9, 2.3.1.16 | NC_011144_1_3651537_3652730 or NC_011144_1_438649_439815 | -
rxn04274_c0: cis-2-Methyl-5-isopropylhexa-2,5-dienoyl-CoA hydro-lyase | H2O + cis-2-Methyl-5-isopropylhexa-2,5-dienoyl-CoA ⇌ 3-Hydroxy-2,6-dimethyl-5-methylene-heptanoyl-CoA | cytosol | 4.2.1.17 | NC_011144_1_3649514_3651364 | -
rxn04275_c0: trans-2-Methyl-5-isopropylhexa-2,5-dienoyl-CoA hydro-lyase | H2O + trans-2-Methyl-5-isopropylhexa-2,5-dienoyl-CoA ⇌ 3-Hydroxy-2,6-dimethyl-5-methylene-heptanoyl-CoA | cytosol | 4.2.1.17 | NC_011144_1_3649514_3651364 | -
rxn04751_c0: (3S)-3-hydroxyacyl-CoA hydro-lyase | H2O + 5-Carboxy-2-pentenoyl-CoA ⇌ H+ + (3S)-3-Hydroxyadipyl-CoA | cytosol | 4.2.1.17 | NC_011144_1_3649514_3651364 | -
rxn06216_c0: (3S)-3-Hydroxyacyl-CoA hydro-lyase | (S)-3-Hydroxyacyl-CoA ⇌ H2O + trans-2-Enoyl-CoA | cytosol | 4.2.1.17 | NC_011144_1_3649514_3651364 | -
rxn06347_c0: (3R)-3-Hydroxyacyl-CoA hydro-lyase | (R)-3-Hydroxyacyl-CoA ⇌ H2O + cis-2,3-Dehydroacyl-CoA | cytosol | 4.2.1.17 | NC_011144_1_3649514_3651364 | -
rxn07679_c0: rxn07679 | 3-Hydroxy-OPC8-CoA ⇌ H2O + trans-2-Enoyl-OPC8-CoA | cytosol | 4.2.1.17 | NC_011144_1_3649514_3651364 | -
rxn07683_c0: rxn07683 | 3-Hydroxy-OPC6-CoA ⇌ H2O + trans-2-Enoyl-OPC6-CoA | cytosol | 4.2.1.17 | NC_011144_1_3649514_3651364 | -
rxn07687_c0: rxn07687 | 3-Hydroxy-OPC4-CoA ⇌ H2O + trans-2-Enoyl-OPC4-CoA | cytosol | 4.2.1.17 | NC_011144_1_3649514_3651364 | -
rxn07882_c0: 3-hydroxy-5-methylhex-4-enoyl-CoA hydro-lyase | H2O + (2E)-5-Methylhexa-2,4-dienoyl-CoA ⇌ 3-Hydroxy-5-methylhex-4-enoyl-CoA | cytosol | 4.2.1.17 | NC_011144_1_3649514_3651364 | -
rxn08413_c0: 3-hydroxyacyl-CoA dehydratase (3-hydroxyoctadecanoyl-CoA) | (S)-3-Hydroxyoctadecanoyl-CoA ⇌ H2O + (2E)-Octadecenoyl-CoA | cytosol | 4.2.1.17 | NC_011144_1_3649514_3651364 | -
rxn08767_c0: 3-ketoacyl-CoA thiolase | CoA + 3-Oxostearoyl-CoA → H+ + Acetyl-CoA + Palmitoyl-CoA | cytosol | 2.3.1.9, 2.3.1.16 | NC_011144_1_3651537_3652730 or NC_011144_1_438649_439815 | -
rxn00946_c0: Palmitoyl-CoA:oxygen 2-oxidoreductase | H+ + FAD + Palmitoyl-CoA → FADH2 + (2E)-Hexadecenoyl-CoA | cytosol | 1.3.8.8 | NC_011144_1_3796835_3798613 or NC_011144_1_592058_590484 | -
rxn11152_c0: Enoyl-CoA hydratase | H+ + H2O + Methacrylyl-CoA ⇌ 3-Hydroxyisobutyryl-CoA | cytosol | 4.2.1.17 | NC_011144_1_3649514_3651364 | -

Genes: NC_011144_1_3651537_3652730, NC_011144_1_438649_439815, NC_011144_1_3796835_3798613, NC_011144_1_592058_590484, NC_011144_1_3649514_3651364, NC_011144_1_3649523_3651433